PS_utrecht_gapfilled_RCH2-oxoglutarate (NJPBioInfoProjects/bf768_final_project_psimiae_database): One carbon pool by folate
Organism: an organism or community that the file does not name
6 reactions.
The model file names no subsystems; reactions are grouped by the subsystem or pathway that their identifiers have in BiGG, VMH, KEGG or MetaCyc, so a group may be only a fragment of its pathway.

1. 5-methyltetrahydrofolate:NAD+ oxidoreductase (rxn04954_c0), EC 1.5.1.20
   NADH + H+ + 5-10-Methylenetetrahydrofolate → 5-Methyltetrahydrofolate + NAD  (cytosol)

2. 5,10-methylenetetrahydrofolate:NADP+ oxidoreductase (rxn00907_c0), EC 1.5.1.5
   5-10-Methylenetetrahydrofolate + NADP → 5-10-Methenyltetrahydrofolate + NADPH  (cytosol)

3. 5,10-Methenyltetrahydrofolate 5-hydrolase(decyclizing) (rxn01211_c0), EC 3.5.4.9
   5-10-Methenyltetrahydrofolate + H2O → H+ + 10-Formyltetrahydrofolate  (cytosol)

4. 5-Formiminotetrahydrofolate ammonia-lyase (cyclizing) (rxn01654_c0), EC 4.3.1.4
   NH3 + 5-10-Methenyltetrahydrofolate → 5-Formiminotetrahydrofolate + 2 H+  (cytosol)

5. rxn03005 (rxn03005_c0), EC 2.1.2.2
   5-10-Methenyltetrahydrofolate + GAR + H2O → 2 H+ + N-Formyl-GAR + Tetrahydrofolate  (cytosol)

6. 5,6,7,8-Tetrahydrofolate:NAD+ oxidoreductase (rxn14120_c0), EC 1.5.1.3
   Folate + 2 NADH + 2 H+ → 2 NAD + Tetrahydrofolate  (cytosol)